Pentose phosphate pathway in Methylobacterium aquaticum
Subsystem of KBase model GCF_001548015.1, a genome-scale metabolic model of Methylobacterium aquaticum. It holds 17 reactions and 27 genes.
The model file names no subsystems; reactions are grouped by the subsystem or pathway that their identifiers have in BiGG, VMH, KEGG or MetaCyc, so a group may be only a fragment of its pathway.

- ATP + D-Ribose <-> ADP + H+ + ribose-5-phosphate in the cytosol. ATP:D-ribose 5-phosphotransferase (EC 2.7.1.15), encoded by Maq22A_RS20755 and Maq22A_RS26980.
- ribose-5-phosphate <-> D-Ribulose5-phosphate in the cytosol. D-ribose-5-phosphate aldose-ketose-isomerase (EC 5.3.1.6), encoded by Maq22A_RS03430.
- D-Ribulose5-phosphate <-> D-Xylulose5-phosphate in the cytosol. D-Ribulose-5-phosphate 3-epimerase (EC 5.1.3.1), encoded by Maq22A_RS08510.
- Glyceraldehyde3-phosphate + Sedoheptulose7-phosphate <-> ribose-5-phosphate + D-Xylulose5-phosphate in the cytosol. Sedoheptulose-7-phosphate:D-glyceraldehyde-3-phosphate glycolaldehyde transferase (EC 2.2.1.1), encoded by (Maq22A_RS27075 and Maq22A_RS02865) or (Maq22A_RS27810 and Maq22A_RS14655) or (Maq22A_RS14660 and Maq22A_RS27805).
- ATP + ribose-5-phosphate <-> AMP + H+ + PRPP in the cytosol. ATP:D-ribose-5-phosphate diphosphotransferase (EC 2.7.6.1), encoded by Maq22A_RS04755.
- Ribose 1-phosphate <-> ribose-5-phosphate in the cytosol. D-Ribose 1,5-phosphomutase (EC 5.4.2.2, 5.4.2.7), encoded by Maq22A_RS16440.
- ATP + 2-keto-3-deoxygluconate <-> ADP + H+ + 2-Keto-3-deoxy-6-phosphogluconate in the cytosol. ATP:2-dehydro-3-deoxy-D-gluconate 6-phosphotransferase (EC 2.7.1.178, 2.7.1.45), encoded by Maq22A_RS10635.
- 2-Keto-3-deoxy-6-phosphogluconate <-> Pyruvate + Glyceraldehyde3-phosphate in the cytosol. 2-dehydro-3-deoxy-D-gluconate-6-phosphate D-glyceraldehyde-3-phosphate-lyase (EC 4.1.2.-, 4.1.2.14), encoded by Maq22A_RS10630.
- Glyceraldehyde3-phosphate + Sedoheptulose7-phosphate <-> D-fructose-6-phosphate + D-Erythrose4-phosphate in the cytosol. sedoheptulose-7-phosphate:D-glyceraldehyde-3-phosphate glyceronetransferase (EC 2.2.1.2), encoded by Maq22A_RS08910.
- deoxyribose-5-phosphate <-> Acetaldehyde + Glyceraldehyde3-phosphate in the cytosol. 2-deoxy-D-ribose-5-phosphate acetaldehyde-lyase (D-glyceraldehyde-3-phosphate-forming) (EC 4.1.2.4), encoded by Maq22A_RS07155.
- deoxyribose-1-phosphate <-> deoxyribose-5-phosphate in the cytosol. 2-Deoxy-D-ribose 1-phosphate 1,5-phosphomutase (EC 5.4.2.7), encoded by Maq22A_RS16440.
- ADP + H+ + deoxyribose-5-phosphate <-> ATP + Thyminose in the cytosol. Deoxyribokinase (EC 2.7.1.15), encoded by Maq22A_RS20755 and Maq22A_RS26980.
- NADP + beta-D-Glucose 6-phosphate <-> NADPH + H+ + 6-phospho-D-glucono-1-5-lactone in the cytosol. beta-D-Glucose-6-phosphate:NADP+ 1-oxoreductase (EC 1.1.1.49), encoded by Maq22A_RS01850 and Maq22A_RS08920 and Maq22A_RS05155.
- H2O + 6-phospho-D-glucono-1-5-lactone -> H+ + 6-Phospho-D-gluconate in the cytosol. 6-Phospho-D-glucono-1,5-lactone lactonohydrolase (EC 3.1.1.31), encoded by Maq22A_RS08925.
- NADP + 6-Phospho-D-gluconate -> NADPH + CO2 + D-Ribulose5-phosphate in the cytosol. 6-Phospho-D-gluconate:NADP+ 2-oxidoreductase (decarboxylating) (EC 1.1.1.351, 1.1.1.44), encoded by Maq22A_RS08915.
- ATP + GLCN <-> ADP + H+ + 6-Phospho-D-gluconate in the cytosol. ATP:D-Gluconate 6-phosphotransferase (EC 2.7.1.12), encoded by Maq22A_RS09940.
- H2O + Gluconolactone -> H+ + GLCN in the cytosol. D-Glucono-1,5-lactone lactonohydrolase (EC 3.1.1.17), encoded by Maq22A_RS32040 and Maq22A_RS27505 and Maq22A_RS23375 and Maq22A_RS14525 and Maq22A_RS23215.

Genes: Maq22A_RS10630, Maq22A_RS03430, Maq22A_RS20755, Maq22A_RS26980, Maq22A_RS10635, Maq22A_RS08510, Maq22A_RS08925, Maq22A_RS08910, Maq22A_RS16440, Maq22A_RS07155, Maq22A_RS04755, Maq22A_RS08915, Maq22A_RS27075, Maq22A_RS02865, Maq22A_RS27810, Maq22A_RS14655, Maq22A_RS14660, Maq22A_RS27805, Maq22A_RS09940, Maq22A_RS01850, Maq22A_RS08920, Maq22A_RS05155, Maq22A_RS32040, Maq22A_RS27505, Maq22A_RS23375, Maq22A_RS14525, Maq22A_RS23215